One subsystem of YL31 (AGStecher/OMM12-Resource), a genome-scale metabolic model of Flavonifractor plautii: 5 reactions and 7 genes.

1. Acetyl-CoA:acetyl-CoA C-acetyltransferase, EC 2.3.1.16, 2.3.1.9
   2 Acetyl-CoA <-> CoA + Acetoacetyl-CoA  (cytosol)
   Genes: QQR04640_1 or QQR05084_1 or QQR07186_1 or QQR07521_1 or QQR07540_1 or QQR07581_1

2. Isopentenyl-diphosphate delta3-delta2-isomerase, EC 5.3.3.2
   Isopentenyldiphosphate <-> DMAPP  (cytosol)

3. butanoyl-CoA:acetyl-CoA C-butanoyltransferase, EC 2.3.1.9, 2.3.1.16
   Acetyl-CoA + Butyryl-CoA <-> CoA + 3-Oxohexanoyl-CoA  (cytosol)
   Genes: QQR04640_1 or QQR07186_1 or QQR07521_1 or QQR07581_1

4. (R)-Mevalonate:NADP+ oxidoreductase (CoA acylating), EC 1.1.1.34
   2 H+ + 2 NADPH + HMG-CoA -> 2 NADP + CoA + Mevalonic acid  (cytosol)
   Genes: QQR04654_1

5. Isopentenyl phosphate isomerase, EC 5.3.3.2
   Isopentenyl phosphate <-> DMAP  (cytosol)

Genes: QQR04640_1, QQR05084_1, QQR07186_1, QQR07521_1, QQR07540_1, QQR07581_1, QQR04654_1

Subsystem: mevalonate pathway II (archaea)